SRR9206088.asm1 (Gibbons-Lab/2021_microbiome_course_data): Propanoate metabolism
Organism: an organism or community that the file does not name
4 reactions and 2 genes.
The model file names no subsystems; reactions are grouped by the subsystem or pathway that their identifiers have in BiGG, VMH, KEGG or MetaCyc, so a group may be only a fragment of its pathway.

1. Acetyl-CoA synthase (propionate), EC 6.2.1.17
   ATP + CoA + Propionate (n-C3:0) → AMP + Propanoyl-CoA + Diphosphate  (cytosol)
   Genes: k141_23_161

2. PACPT_1
   CoA + Propionyladenylate ⇌ AMP + Propanoyl-CoA  (cytosol)
   Genes: k141_23_161

3. Propionyl-CoA carboxylase, EC 6.4.1.3
   ATP + Bicarbonate + Propanoyl-CoA → ADP + H+ + (S)-Methylmalonyl-CoA + Phosphate  (cytosol)
   Genes: k141_44_104

4. APAT_1
   ATP + Propionate (n-C3:0) ⇌ Propionyladenylate + Diphosphate  (cytosol)
   Genes: k141_23_161

Genes: k141_23_161, k141_44_104